Synechocystis sp. PCC 6803_GCF_000009725.1.seed (wupeng1998/PEAR): Glycerophospholipid metabolism
Organism: Synechocystis sp. PCC 6803
3 reactions and 2 genes.
The model file names no subsystems; reactions are grouped by the subsystem or pathway that their identifiers have in BiGG, VMH, KEGG or MetaCyc, so a group may be only a fragment of its pathway.

- NADP + Glycerol-3-phosphate <=> NADPH + H+ + Glycerone-phosphate in the cytosol. sn-Glycerol-3-phosphate:NADP+ 2-oxidoreductase (EC 1.1.1.94), encoded by WP_014407073.1.
- NAD + Glycerol-3-phosphate <=> NADH + H+ + Glycerone-phosphate in the cytosol. sn-Glycerol-3-phosphate:NAD+ 2-oxidoreductase (EC 1.1.1.8, 1.1.1.94), encoded by WP_014407073.1.
- FAD + H+ + Glycerol-3-phosphate <=> Glycerone-phosphate + FADH2 in the cytosol. sn-Glycerol-3-phosphate:(acceptor) 2-oxidoreductase (EC 1.1.5.3, 1.1.99.5), encoded by WP_010872971.1.

Genes: WP_014407073.1, WP_010872971.1